Model Exported from COBRA Toolbox (emilpaulitz/PCM): genome-scale metabolic model of an organism or community that the file does not name
File Taz_0.pcm.v2.xml in the GitHub repository emilpaulitz/PCM.

The model has 1411 reactions, 965 metabolites and 573 genes. Metabolites by compartment: chloroplast 650, cytosol 105, chloroplastMembrane 101, plastoglobuli 96, outerChloroplastEnvelopeMembrane 12, thylakoidLumen 1.

Subsystems (reactions, genes):
- SLIME pseudo reaction: 210, 0
- lipid remodeling, cold stress: 152, 2
- transport: 113, 9
- export: 80, 0
- Reactions with no subsystem: 68, 49
- Nucleotide metabolism: 45, 14
- fatty acid synthesis: 42, 22
- import: 38, 0
- Carotenoid metabolism: 37, 12
- 2-Oxocarboxylic acid metabolism: 36, 26
- Purine metabolism: 32, 26
- Pyrimidine metabolism: 31, 10
- porphyrin and chlorophyll metabolism: 29, 28
- galactolipid synthesis, prokaryotic pathway: 28, 4
- exchange: 26, 0
- Starch and sucrose metabolism: 24, 25
- Cysteine and methionine metabolism: 24, 16
- Glycine, serine and threonine metabolism: 22, 22
- Arginine and proline metabolism: 21, 22
- Aminoacyl-tRNA biosynthesis: 21, 15
- Alanine, aspartate and glutamate metabolism: 20, 17
- Valine, leucine and isoleucine biosynthesis: 20, 14
- terpenoid backbone biosynthesis: 20, 17
- Calvin-Benson cycle: 18, 28
- Ubiquinone and other terpenoid-quinone biosynthesis: 18, 11
- Phenylalanine, tyrosine and tryptophan biosynthesis: 16, 20
- Thiamine metabolism: 16, 5
- pseudo reaction: 15, 0
- Pyruvate metabolism: 15, 7
- Selenocompound metabolism: 15, 10
- Glycolysis / Gluconeogenesis: 13, 12
- Riboflavin metabolism: 12, 5
- Nicotinate and nicotinamide metabolism: 12, 2
- MetaCyc:gluconeogenesis I: 11, 14
- MetaCyc:glycolysis I (from glucose 6-phosphate): 11, 18
- MetaCyc:Calvin-Benson-Bassham cycle: 11, 23
- Phylloquinone biosynthesis: 11, 2
- MetaCyc:glycolysis II (from fructose 6-phosphate): 10, 17
- MetaCyc:L-arginine biosynthesis II (acetyl cycle): 10, 12
- galactolipid synthesis, eukaryotic pathway: 10, 3
- MetaCyc:glycolysis IV: 9, 16
- Fructose and mannose metabolism: 9, 5
- MetaCyc:methylerythritol phosphate pathway II: 9, 9
- Vitamin B6 metabolism: 9, 3
- Glyoxylate and dicarboxylate metabolism: 8, 5
- Nitrogen metabolism: 8, 8
- Water-water cycle: 8, 61
- Glutathione metabolism: 8, 7
- photorespiration: 8, 12
- Lysine biosynthesis: 8, 8
- MetaCyc:Rubisco shunt: 8, 19
- Pentose phosphate pathway: 8, 4
- Oxidative phosphate pentose cycle: 8, 10
- Histidine metabolism: 8, 7
- MetaCyc:L-histidine biosynthesis: 8, 7
- MetaCyc:vitamin E biosynthesis (tocopherols): 8, 5
- Strigol biosynthesis: 8, 4
- Lightreactions: 7, 107
- MetaCyc:L-lysine biosynthesis VI: 7, 9
- MetaCyc:sucrose biosynthesis I (from photosynthesis): 7, 9
- Sulfur metabolism: 7, 5
- Galactose metabolism: 7, 1
- Pantothenate and CoA biosynthesis: 7, 6
- Shikimate Pathway: 7, 8
- IMP synthesis: 7, 7
- MetaCyc:pyridoxal 5'-phosphate salvage II (plants): 7, 2
- MetaCyc:2-carboxy-1,4-naphthoquinol biosynthesis: 7, 4
- MetaCyc:serotonin and melatonin biosynthesis II: 7, 2
- MetaCyc:TCA cycle variation V (plant): 6, 2
- MetaCyc:NAD de novo biosynthesis I: 6, 2
- MetaCyc:L-tryptophan biosynthesis: 6, 11
- MetaCyc:L-leucine biosynthesis: 6, 7
- MetaCyc:methylerythritol phosphate pathway I: 6, 8
- MetaCyc:sucrose biosynthesis II: 6, 3
- starch degradation: 6, 9
- terpenoid backbone biosynthesis, MEP/DOXP pathway: 6, 5
- THF biosynthesis: 6, 6
- cytokinin biosynthesis: 6, 1
- MetaCyc:pyridoxal 5'-phosphate salvage I: 6, 2
- MetaCyc:1,4-dihydroxy-2-naphthoate biosynthesis II (plants): 6, 3
- MetaCyc:vitamin E biosynthesis (tocotrienols): 6, 3
- Diterpenoid biosynthesis: 6, 2
- MetaCyc:L-valine biosynthesis: 5, 4
- MetaCyc:L-citrulline biosynthesis: 5, 6
- MetaCyc:TCA cycle II (plants and fungi): 5, 2
- MetaCyc:flavin biosynthesis I (bacteria and plants): 5, 4
- MetaCyc:urea cycle: 5, 6
- MetaCyc:inosine-5'-phosphate biosynthesis II: 5, 5
- MetaCyc:chorismate biosynthesis from 3-dehydroquinate: 5, 4
- MetaCyc:L-ornithine biosynthesis I: 5, 6
- ABA precursors: 5, 3
- MetaCyc:D-galactose degradation I (Leloir pathway): 5, 2
- starch synthesis: 5, 10
- MetaCyc:stachyose degradation: 5, 2
- diacylglycerol synthesis, chloroplast: 5, 2
- glycerolipid metabolism: 5, 2
- MetaCyc:NAD salvage (plants): 5, 1
- Plastoquinone biosynthesis: 5, 10
- MetaCyc:pyrimidine deoxyribonucleotides de novo biosynthesis I: 5, 3
- MetaCyc:pyrimidine deoxyribonucleotides de novo biosynthesis II: 5, 3
- Porphyrin metabolism: 5, 5
- chlorophyll degradation: 5, 3
- MetaCyc:pyrimidine ribonucleotides interconversion: 4, 3
- MetaCyc:guanosine ribonucleotides de novo biosynthesis: 4, 3
- MetaCyc:L-tyrosine biosynthesis II: 4, 4
- glycerophospholipid metabolism: 4, 0
- Inositol phosphate metabolism: 4, 3
- MetaCyc:5-aminoimidazole ribonucleotide biosynthesis I: 4, 6
- MetaCyc:L-arginine biosynthesis I (via L-ornithine): 4, 5
- MetaCyc:photorespiration I: 4, 10
- MetaCyc:photorespiration III: 4, 10
- MetaCyc:L-phenylalanine biosynthesis II: 4, 7
- MetaCyc:tetrapyrrole biosynthesis I (from glutamate): 4, 5
- MetaCyc:GDP-mannose biosynthesis: 4, 1
- MetaCyc:starch biosynthesis: 4, 8
- MetaCyc:sucrose degradation II (sucrose synthase): 4, 3
- MetaCyc:3,8-divinyl-chlorophyllide a biosynthesis I (aerobic, light-dependent): 4, 6
- MetaCyc:heme b biosynthesis I (aerobic): 4, 7
- MetaCyc:L-methionine biosynthesis II: 4, 2
- MetaCyc:NAD(P)/NADPH interconversion: 4, 1
- phosphatidylglycerol synthesis, chloroplast: 4, 6
- Butanoate metabolism: 4, 0
- C5-Branched dibasic acid metabolism: 4, 3
- MetaCyc:thiamine diphosphate biosynthesis IV (eukaryotes): 4, 1
- MetaCyc:NAD salvage pathway V (PNC V cycle): 4, 0
- MetaCyc:Inorganic Nitrogen Assimilation: 3, 4
- MetaCyc:nitrogen remobilization from senescing leaves: 3, 4
- MetaCyc:adenosine ribonucleotides de novo biosynthesis: 3, 4
- MetaCyc:reactive oxygen species degradation: 3, 2
- MetaCyc:glyoxylate cycle: 3, 2
- MetaCyc:L-serine biosynthesis I: 3, 6
- MetaCyc:gamma-glutamyl cycle (plant pathway): 3, 4
- MetaCyc:pentose phosphate pathway (non-oxidative branch) I: 3, 4
- Glucosinolate biosynthesis: 3, 1
- Valine, leucine and isoleucine degradation: 3, 1
- MetaCyc:ornithine-citrulline shuttle: 3, 4
- MetaCyc:L-isoleucine biosynthesis I (from threonine): 3, 3
- MetaCyc:L-Ndelta-acetylornithine biosynthesis: 3, 1
- MetaCyc:L-arginine degradation VI (arginase 2 pathway): 3, 1
- MetaCyc:S-adenosyl-L-methionine salvage II: 3, 1
- MetaCyc:UDP-alpha-D-glucose biosynthesis: 3, 2
- MetaCyc:glucose and glucose-1-phosphate degradation: 3, 1
- MetaCyc:assimilatory sulfate reduction II: 3, 7
- sulfur assimilation: 3, 7
- MetaCyc:assimilatory sulfate reduction IV: 3, 7
- MetaCyc:D-galactose detoxification: 3, 1
- lysine synthesis: 3, 4
- sulfolipid synthesis, prokaryotic pathway: 3, 4
- MetaCyc:jasmonic acid biosynthesis: 3, 7
- oxylipin metabolism: 3, 7
- Redox cofactors: 3, 2
- MetaCyc:trans-zeatin biosynthesis: 3, 1
- MetaCyc:pyrimidine ribonucleosides salvage I: 3, 2
- MetaCyc:pyrimidine deoxyribonucleotide phosphorylation: 3, 3
- MetaCyc:phytyl diphosphate biosynthesis: 3, 10
- MetaCyc:phylloquinol biosynthesis: 3, 3
- Biosynthesis of various nucleotide sugars: 3, 1
- MetaCyc:thiazole component of thiamine diphosphate biosynthesis III: 3, 1
- MetaCyc:uracil degradation I (reductive): 3, 1
- Cyanoamino acid metabolism: 3, 0
- MetaCyc:L-glutamate degradation IV: 3, 0
- HCN detoxification: 3, 0
- MetaCyc:5-deoxystrigol biosynthesis: 3, 3
- 5'-Deoxyadenosine salvage: 3, 1
- MetaCyc:ammonia assimilation cycle II: 2, 4
- MetaCyc:glutamate-glutamine shuttle: 2, 4
- MetaCyc:ammonia assimilation cycle I: 2, 2
- MetaCyc:glutathione-peroxide redox reactions: 2, 2
- MetaCyc:UTP and CTP de novo biosynthesis: 2, 3
- MetaCyc:superoxide radicals degradation: 2, 1
- MetaCyc:malate-oxaloacetate shuttle II: 2, 2
- MetaCyc:L-homoserine biosynthesis: 2, 4
- MetaCyc:CMP phosphorylation: 2, 2
- MetaCyc:pentose phosphate pathway (oxidative branch) I: 2, 5
- MetaCyc:glutathione biosynthesis: 2, 2
- MetaCyc:purine deoxyribonucleosides salvage: 2, 5
- MetaCyc:L-citrulline degradation: 2, 3
- MetaCyc:L-threonine biosynthesis: 2, 3
- MetaCyc:3-dehydroquinate biosynthesis I: 2, 4
- MetaCyc:L-proline biosynthesis III (from L-ornithine): 2, 0
- MetaCyc:seleno-amino acid biosynthesis (plants): 2, 2
- MetaCyc:beta-carotene biosynthesis: 2, 0
- MetaCyc:violaxanthin, antheraxanthin and zeaxanthin interconversion: 2, 1
- MetaCyc:neoxanthin biosynthesis: 2, 2
- MetaCyc:zeaxanthin biosynthesis: 2, 2
- MetaCyc:GDP-alpha-D-glucose biosynthesis: 2, 1
- MetaCyc:dTDP-beta-L-rhamnose biosynthesis: 2, 1
- MetaCyc:sulfate activation for sulfonation: 2, 6
- pyrophosphate recycling: 2, 2
- NAD synthesis: 2, 1
- pyruvate decarboxylation: 2, 5
- lysophosphatidic acid synthesis, chloroplast: 2, 1
- phosphatidic acid synthesis, chloroplast: 2, 1
- sulfolipid synthesis, eukaryotic pathway: 2, 3
- MetaCyc:trans, trans-farnesyl diphosphate biosynthesis: 2, 5
- MetaCyc:alpha-carotene biosynthesis: 2, 1
- MetaCyc:4-aminobenzoate biosynthesis I: 2, 6
- MetaCyc:tetrahydrofolate biosynthesis II: 2, 6
- MetaCyc:L-tyrosine degradation I: 2, 6
- MetaCyc:pyrimidine salvage pathway: 2, 3
- MetaCyc:myo-inositol biosynthesis: 2, 2
- MetaCyc:hydroxymethylpyrimidine salvage: 2, 1
- MetaCyc:4-amino-2-methyl-5-diphosphomethylpyrimidine biosynthesis I: 2, 1
- MetaCyc:trans-lycopene biosynthesis II (oxygenic phototrophs and green sulfur bacteria): 2, 2
- MetaCyc:L-arginine degradation I (arginase pathway): 2, 1
- Salicylic acid biosynthesis: 2, 2
- MetaCyc:trehalose biosynthesis I: 2, 0
- MetaCyc:putrescine biosynthesis I: 2, 3
- MetaCyc:homocysteine and cysteine interconversion: 2, 0
- MetaCyc:1D-myo-inositol hexakisphosphate biosynthesis III (Spirodela polyrrhiza): 2, 0
- MetaCyc:pyrimidine deoxyribonucleosides salvage: 2, 0
- Ascorbate and aldarate metabolism: 2, 1
- MetaCyc:phytochromobilin biosynthesis: 2, 1
- Monoterpenoid biosynthesis: 2, 1
- MetaCyc:ent-kaurene biosynthesis I: 2, 2
- MetaCyc:D-serine degradation: 2, 0
- MetaCyc:L-methionine degradation I (to L-homocysteine): 2, 0
- MetaCyc:UTP and CTP dephosphorylation I: 2, 0
- MetaCyc:adenosine nucleotides degradation I: 2, 0
- MetaCyc:pseudouridine degradation: 2, 0
- MetaCyc:4-aminobutanoate degradation I: 2, 0
- MetaCyc:cyanide detoxification I: 2, 0
- MetaCyc:L-glutamate biosynthesis V: 1, 3
- MetaCyc:L-glutamate biosynthesis IV: 1, 1
- MetaCyc:glycine degradation: 1, 1
- MetaCyc:L-glutamine degradation I: 1, 4
- MetaCyc:malate-oxaloacetate shuttle I: 1, 1
- MetaCyc:L-aspartate biosynthesis: 1, 2
- MetaCyc:L-aspartate degradation I: 1, 2
- MetaCyc:L-phenylalanine degradation III: 1, 2
- MetaCyc:glycerol-3-phosphate shuttle: 1, 0
- MetaCyc:L-cysteine biosynthesis I: 1, 1
- MetaCyc:L-leucine degradation I: 1, 1
- MetaCyc:mevalonate pathway I (eukaryotes and bacteria): 1, 2
- MetaCyc:adenosine deoxyribonucleotides de novo biosynthesis I: 1, 2
- MetaCyc:photosynthesis light reactions I (plastocyanin): 1, 2
- MetaCyc:L-valine degradation I: 1, 1
- MetaCyc:L-phenylalanine biosynthesis III (cytosolic, plants): 1, 4
- Fatty acid metabolism: 1, 1
- MetaCyc:L-isoleucine degradation I: 1, 1
- MetaCyc:UDP-N-acetyl-D-glucosamine biosynthesis II: 1, 1
- MetaCyc:sucrose degradation III (sucrose invertase): 1, 1
- MetaCyc:gallate biosynthesis: 1, 1
- MetaCyc:L-proline biosynthesis I (from L-glutamate): 1, 0
- MetaCyc:L-proline degradation I: 1, 0
- MetaCyc:abscisic acid biosynthesis: 1, 1
- MetaCyc:ascorbate glutathione cycle: 1, 2
- MetaCyc:CO2 fixation into oxaloacetate (anaplerotic): 1, 1
- MetaCyc:cyanate degradation: 1, 1
- MetaCyc:UMP biosynthesis I: 1, 2
- UMP synthesis: 1, 2
- MetaCyc:L-glutamine biosynthesis I: 1, 1
- glutamine synthesis: 1, 1
- THF recycling: 1, 0
- MetaCyc:NADP biosynthesis: 1, 1
- NADP synthesis: 1, 1
- MetaCyc:nitrate reduction II (assimilatory): 1, 1
- nitrate assimilation: 1, 1
- PRPP synthesis: 1, 4
- ADN salvage: 1, 1
- MetaCyc:UDP-alpha-D-galactose biosynthesis: 1, 1
- UDP-galactose synthesis: 1, 1
- CDP-diacylglycerol synthesis, chloroplast: 1, 2
- phosphatidylglycerophosphate synthesis, chloroplast: 1, 1
- MetaCyc:sulfoquinovosyl diacylglycerol biosynthesis: 1, 1
- lipid remodeling, heat shock stress: 1, 0
- MetaCyc:alpha-linolenate metabolites biosynthesis: 1, 3
- MetaCyc:traumatin and (Z)-3-hexen-1-yl acetate biosynthesis: 1, 3
- MetaCyc:geranyl diphosphate biosynthesis: 1, 0
- MetaCyc:polyisoprenoid biosynthesis: 1, 5
- MetaCyc:geranylgeranyl diphosphate biosynthesis: 1, 7
- MetaCyc:plaunotol biosynthesis: 1, 7
- MetaCyc:lutein biosynthesis: 1, 0
- MetaCyc:L-asparagine biosynthesis I: 1, 0
- MetaCyc:adenine and adenosine salvage II: 1, 1
- MetaCyc:S-methyl-5-thio-alpha-D-ribose 1-phosphate degradation I: 1, 1
- MetaCyc:ethanol degradation II: 1, 1
- MetaCyc:3-(4-hydroxyphenyl)pyruvate biosynthesis: 1, 5
- MetaCyc:gamma-glutamyl cycle: 1, 2
- MetaCyc:glutathione degradation: 1, 2
- MetaCyc:guanosine deoxyribonucleotides de novo biosynthesis I: 1, 3
- MetaCyc:methylglyoxal degradation I: 1, 1
- MetaCyc:methylglyoxal degradation VIII: 1, 1
- MetaCyc:glycine betaine biosynthesis III (plants): 1, 1
- MetaCyc:selenate reduction: 1, 4
- Carotenoid biosynthesis: 1, 1
- MetaCyc:nonaprenyl diphosphate biosynthesis I: 1, 0
- MetaCyc:nonaprenyl diphosphate biosynthesis II: 1, 2
- MetaCyc:putrescine biosynthesis III: 1, 1
- MetaCyc:salicylate biosynthesis I: 1, 2
- MetaCyc:salicylate biosynthesis II: 1, 2
- MetaCyc:pyrimidine nucleobases salvage I: 1, 1
- MetaCyc:putrescine biosynthesis II: 1, 2
- MetaCyc:acetyl-CoA biosynthesis from citrate: 1, 0
- MetaCyc:sulfite oxidation IV (sulfite oxidase): 1, 0
- Benzoate degradation: 1, 0
- Degradation of aromatic compounds: 1, 0
- Dioxin degradation: 1, 0
- Xylene degradation: 1, 0
- MetaCyc:L-alanine degradation II (to D-lactate): 1, 1
- MetaCyc:L-glutamate degradation I: 1, 1
- Tryptophan metabolism: 1, 2
- MetaCyc:monoterpene biosynthesis: 1, 0
- MetaCyc:NADH repair (eukaryotes): 1, 1
- MetaCyc:NADPH repair (eukaryotes): 1, 1
- MetaCyc:S-adenosyl-L-methionine biosynthesis: 1, 0
- MetaCyc:ethene biosynthesis I (plants): 1, 0
- MetaCyc:adenine and adenosine salvage VI: 1, 0
- MetaCyc:L-ornithine biosynthesis II: 1, 0
- MetaCyc:guanosine nucleotides degradation I: 1, 0
- MetaCyc:guanosine nucleotides degradation II: 1, 0
- MetaCyc:hexaprenyl diphosphate biosynthesis: 1, 0
- MetaCyc:heptaprenyl diphosphate biosynthesis: 1, 0
- MetaCyc:plastoquinol-9 biosynthesis I: 1, 1
- MetaCyc:octaprenyl diphosphate biosynthesis: 1, 0
- MetaCyc:pyrimidine deoxyribonucleotides dephosphorylation: 1, 0
- MetaCyc:pyrimidine ribonucleosides salvage II: 1, 0
- MetaCyc:urea degradation II: 1, 0
- MetaCyc:GDP-L-fucose biosynthesis I (from GDP-D-mannose): 1, 1
- MetaCyc:L-asparagine degradation I: 1, 0
- MetaCyc:guanine and guanosine salvage III: 1, 0
- MetaCyc:4-aminobutanoate degradation IV: 1, 0
- Tyrosine metabolism: 1, 0
- MetaCyc:cyanide degradation: 1, 0
- MetaCyc:D-mannose degradation I: 1, 0
- MetaCyc:mannitol biosynthesis: 1, 0
- MetaCyc:mannitol degradation II: 1, 0
- MetaCyc:glycerol degradation I: 1, 0
- MetaCyc:L-serine biosynthesis II: 1, 0
- MetaCyc:glycine biosynthesis: 1, 0
- Propanoate metabolism: 1, 0

Biomass reaction BiomassRxn (biomass): 5 H2O, water + 10 Adenosine 5-triphosphate + Nicotinamide adenine dinucleotide + 6 Nicotinamide adenine dinucleotide phosphate - reduced + 2.5 O2, oxygen + Glucose + 5 H+, proton + Pigments + Proteins + Lipid + Starch, X+5 glucose units + Secondary metabolites and precursors prod. in chloroplast + Nucleotides lump metabolite => 5 Nicotinamide adenine dinucleotide phosphate + 10 Adenosine 5-diphosphate + 10 Orthophosphate

Biomass reaction PigmentPool (biomass): 0.1305 beta-Carotene + [PR010401] Chlorophyll_a + 0.3212 [PR010401] Chlorophyll_b + 0.0112 Zeaxanthin + 0.0112 Antheraxanthin + 0.1497 Lutein + 0.0596 neoxanthin + 0.0112 Violaxanthin + 0.1 epsilon-Carotene + 0.1 7,8-Dihydro-beta-carotene + 0.1 (3Z)-Phytochromobilin => Pigments